One subsystem of iEco1301_UTI89 (cslavenc/allofbiologyateth), a genome-scale metabolic model of an organism or community that the file does not name: 44 reactions and 40 genes.

1. acetylornithine deacetylase, EC 3.5.1.16
   N2-Acetyl-L-ornithine + H2O -> Ornithine + Acetate  (cytosol)
   Genes: UTI89_C4593

2. ornithine carbamoyltransferase, EC 2.1.3.3
   Ornithine + Carbamoyl phosphate <-> Phosphate + L-Citrulline + H+  (cytosol)
   Genes: UTI89_C4901

3. argininosuccinate synthase, EC 6.3.4.5
   L-Citrulline + ATP + L-Aspartate -> AMP + H+ + N(omega)-(L-Arginino)succinate + Diphosphate  (cytosol)
   Genes: UTI89_C3640

4. argininosuccinate lyase, EC 4.3.2.1
   N(omega)-(L-Arginino)succinate <-> L-Arginine + Fumarate  (cytosol)
   Genes: UTI89_C4597

5. arginine decarboxylase, EC 4.1.1.19
   L-Arginine + H+ -> Agmatine + CO2  (cytosol)
   Genes: UTI89_C4752

6. agmatinase, EC 3.5.3.11
   Agmatine + H2O -> Putrescine + Urea  (cytosol)
   Genes: UTI89_C3360

7. Putrescine Transaminase, EC 2.6.1.29
   Putrescine + 2-Oxoglutarate -> 4-Aminobutanal + L-Glutamate  (cytosol)
   Genes: UTI89_C3544

8. Aminobutyraldehyde dehydrogenase, EC 1.2.1.19
   NAD+ + 4-Aminobutanal + H2O -> 2 H+ + NADH + 4-Aminobutanoate  (cytosol)
   Genes: UTI89_C1680

9. 4-aminobutyrate transaminase, EC 2.6.1.19
   4-Aminobutanoate + 2-Oxoglutarate -> Succinic semialdehyde + L-Glutamate  (cytosol)
   Genes: UTI89_C3052

10. N-acetylglutamate synthase, EC 2.3.1.1
   Acetyl-CoA + L-Glutamate -> N-Acetyl-L-glutamate + CoA + H+  (cytosol)
   Genes: UTI89_C3253

11. acetylglutamate kinase, EC 2.7.2.8
   N-Acetyl-L-glutamate + ATP -> N-Acetyl-L-glutamyl 5-phosphate + ADP  (cytosol)
   Genes: UTI89_C4596

12. N-acetyl-g-glutamyl-phosphate reductase, EC 1.2.1.38
   N-Acetyl-L-glutamate 5-semialdehyde + Phosphate + NADP+ <-> H+ + N-Acetyl-L-glutamyl 5-phosphate + NADPH  (cytosol)
   Genes: UTI89_C4595

13. acetylornithine transaminase, EC 2.6.1.11
   N2-Acetyl-L-ornithine + 2-Oxoglutarate <-> N-Acetyl-L-glutamate 5-semialdehyde + L-Glutamate  (cytosol)
   Genes: (UTI89_C3894) or (UTI89_C1963)

14. N-acetylornithine deacetylase
   H2O + N-Acetyl-L-glutamate 5-semialdehyde -> Acetate + L-Glutamate 5-semialdehyde  (cytosol)
   Genes: UTI89_C4593

15. L-glutamate 5-semialdehyde dehydratase (spontaneous)
   L-Glutamate 5-semialdehyde -> 1-Pyrroline-5-carboxylate + H+ + H2O  (cytosol)
   Genes: none (spontaneous)

16. 1-pyrroline-5-carboxylate dehydrogenase, EC 1.5.1.12
   1-Pyrroline-5-carboxylate + NAD+ + 2 H2O -> H+ + NADH + L-Glutamate  (cytosol)
   Genes: UTI89_C1086

17. glutamate 5-kinase, EC 2.7.2.11
   ATP + L-Glutamate -> L-Glutamate 5-phosphate + ADP  (cytosol)
   Genes: UTI89_C0283

18. glutamate-5-semialdehyde dehydrogenase, EC 1.2.1.41
   L-Glutamate 5-phosphate + H+ + NADPH -> NADP+ + Phosphate + L-Glutamate 5-semialdehyde  (cytosol)
   Genes: UTI89_C0284

19. 2-keto-4-methylthiobutyrate transamination
   2-keto-4-methylthiobutyrate + L-Glutamate -> L-Methionine + 2-Oxoglutarate  (cytosol)
   Genes: NONE

20. Succinylornithine transaminase
   2-Oxoglutarate + N2-Succinyl-L-ornithine -> L-Glutamate + N2-Succinyl-L-glutamate 5-semialdehyde  (cytosol)
   Genes: UTI89_C1963

21. Succinylglutamic semialdehyde dehydrogenase
   NAD+ + N2-Succinyl-L-glutamate 5-semialdehyde + H2O -> 2 H+ + N2-Succinyl-L-glutamate + NADH  (cytosol)
   Genes: UTI89_C1960

22. Succinylglutamate desuccinylase
   H2O + N2-Succinyl-L-glutamate -> L-Glutamate + Succinate  (cytosol)
   Genes: UTI89_C1958

23. pyrroline-5-carboxylate reductase, EC 1.5.1.2
   1-Pyrroline-5-carboxylate + 2 H+ + NADPH -> NADP+ + L-Proline  (cytosol)
   Genes: UTI89_C0407

24. Proline dehydrogenase, EC 1.5.99.8
   FAD + L-Proline -> 1-Pyrroline-5-carboxylate + H+ + FADH2  (cytosol)
   Genes: UTI89_C1086

25. succinate-semialdehyde dehydrogenase (NAD), EC 1.2.1.24
   Succinic semialdehyde + H2O + NAD+ -> NADH + 2 H+ + Succinate  (cytosol)
   Genes: UTI89_C1761

26. succinate-semialdehyde dehydrogenase (NADP), EC 1.2.1.16
   Succinic semialdehyde + NADP+ + H2O -> 2 H+ + NADPH + Succinate  (cytosol)
   Genes: (UTI89_C3051) or (UTI89_C1761)

27. spermidine synthase, EC 2.5.1.16
   S-Adenosylmethioninamine + Putrescine -> Spermidine + H+ + 5-Methylthioadenosine  (cytosol)
   Genes: UTI89_C0134

28. methylthioadenosine nucleosidase, EC 3.2.2.16
   H2O + 5-Methylthioadenosine -> 5-Methylthio-D-ribose + Adenine  (cytosol)
   Genes: UTI89_C0175

29. 5-methylthioribose kinase, EC 2.7.1.100
   ATP + 5-Methylthio-D-ribose -> H+ + ADP + 5-Methylthio-5-deoxy-D-ribose 1-phosphate  (cytosol)
   Genes: NONE

30. 5-methylthioribose-1-phosphate isomerase, EC 5.3.1.23
   5-Methylthio-5-deoxy-D-ribose 1-phosphate <-> 5-Methylthio-5-deoxy-D-ribulose 1-phosphate  (cytosol)
   Genes: NONE

31. 5-Methylthio-5-deoxy-D-ribulose 1-phosphate dehydratase
   5-Methylthio-5-deoxy-D-ribulose 1-phosphate -> H2O + 2,3-diketo-5-methylthio-1-phosphopentane  (cytosol)
   Genes: NONE

32. 2,3-diketo-5-methylthio-1-phosphopentane degradation reaction
   O2 + 2,3-diketo-5-methylthio-1-phosphopentane + H2O -> Formate + 2 H+ + Phosphate + 2-keto-4-methylthiobutyrate  (cytosol)
   Genes: NONE

33. 2,3-diketo-5-methylthio-1-phosphopentane degradation reaction
   3 H2O + 2 NAD+ + 2,3-diketo-5-methylthio-1-phosphopentane -> Formate + 2 NADH + 2-keto-4-methylthiobutyrate + Phosphate + 4 H+  (cytosol)
   Genes: NONE

34. Glutathionylspermidine synthetase, EC 6.3.1.8
   ATP + Reduced glutathione + Spermidine -> Glutathionylspermidine + H+ + ADP + Phosphate  (cytosol)
   Genes: (UTI89_C3441) or (UTI89_C3457)

35. Glutathionylspermidine amidase, EC 3.5.1.78
   Glutathionylspermidine + H2O -> Reduced glutathione + Spermidine  (cytosol)
   Genes: UTI89_C3441

36. Spermidine acetyltransferase, EC 2.3.1.57
   Spermidine + Acetyl-CoA -> H+ + N1-Acetylspermidine + CoA  (cytosol)
   Genes: UTI89_C1788

37. Spermidine acetyltransferase (N8), EC 2.3.1.57
   Spermidine + Acetyl-CoA -> H+ + CoA + N8-Acetylspermidine  (cytosol)
   Genes: UTI89_C1788

38. Arginine succinyltransferase, EC 2.3.1.109
   L-Arginine + Succinyl-CoA -> CoA + H+ + N2-Succinyl-L-arginine  (cytosol)
   Genes: UTI89_C1962

39. Succinylarginine dihydrolase, EC 2.6.1.69
   2 H+ + N2-Succinyl-L-arginine + 2 H2O -> CO2 + 2 Ammonium + N2-Succinyl-L-ornithine  (cytosol)
   Genes: UTI89_C1959

40. Ornithine Decarboxylase, EC 4.1.1.17
   Ornithine + H+ -> CO2 + Putrescine  (cytosol)
   Genes: (UTI89_C3391) or (UTI89_C0701)

41. adenosylmethionine decarboxylase, EC 4.1.1.50
   H+ + S-Adenosyl-L-methionine -> S-Adenosylmethioninamine + CO2  (cytosol)
   Genes: UTI89_C0133

42. aminopeptidase (pro-gly), EC 3.4.11.2
   H2O + L-Prolinylglycine -> Glycine + L-Proline  (cytosol)
   Genes: (UTI89_C4907) or (UTI89_C0277) or (UTI89_C1011) or (UTI89_C2878)

43. arginine decarboxylase, EC 4.1.1.19
   H+ + L-Arginine -> CO2 + Agmatine  (periplasm)
   Genes: UTI89_C3363

44. carbamoyl-phosphate synthase (glutamine-hydrolysing), EC 6.3.5.5
   2 ATP + L-Glutamine + H2O + Bicarbonate -> Carbamoyl phosphate + L-Glutamate + Phosphate + 2 H+ + 2 ADP  (cytosol)
   Genes: UTI89_C0036 and UTI89_C0037

Genes: UTI89_C3052, UTI89_C1680, UTI89_C4596, UTI89_C3253, UTI89_C4593, UTI89_C3894, UTI89_C1963, UTI89_C0133, UTI89_C3360, UTI89_C4595, UTI89_C4907, UTI89_C0277, UTI89_C1011, UTI89_C2878, UTI89_C4752, UTI89_C3363, UTI89_C4597, UTI89_C3640, UTI89_C1962, UTI89_C0036, UTI89_C0037, NONE, UTI89_C0284, UTI89_C0283, UTI89_C3441, UTI89_C3457, UTI89_C0175, UTI89_C4901, UTI89_C3391, UTI89_C0701, UTI89_C1086, UTI89_C0407, UTI89_C3544, UTI89_C1959, UTI89_C1958, UTI89_C1960, UTI89_C1788, UTI89_C0134, UTI89_C1761, UTI89_C3051

Subsystem: Arginine and Proline Metabolism